One subsystem of Lactobacillus reuteri strain 107j (Tjmoutinho/Lactobacillus), a genome-scale metabolic model of Limosilactobacillus reuteri: 13 reactions and 9 genes.
The model file names no subsystems; reactions are grouped by the subsystem or pathway that their identifiers have in BiGG, VMH, KEGG or MetaCyc, so a group may be only a fragment of its pathway.

- 2-Oxoglutarate + L-Tyrosine <=> L-Glutamate + p-hydroxyphenylpyruvate in the cytosol. L-Tyrosine:2-oxoglutarate aminotransferase (EC 2.6.1.1, 2.6.1.5, 2.6.1.57), encoded by 1598_._332_._peg_._732.
- Chorismate <=> Isochorismate in the cytosol. Chorismate hydroxymutase (EC 5.4.4.2, 5.4.99.6), encoded by 1598_._332_._peg_._1298 or 1598_._332_._peg_._1298 or 1598_._332_._peg_._1298.
- 2-Oxoglutarate + H+ + Isochorismate => CO2 + 2-Succinyl-5-enolpyruvyl-6-hydroxy-3-cyclohexene-1-carboxylate in the cytosol. 2-succinyl-5-enolpyruvyl-6-hydroxy-3-cyclohexene-1-carboxylate synthase (EC 2.2.1.9), encoded by 1598_._332_._peg_._1299.
- 2-Succinyl-5-enolpyruvyl-6-hydroxy-3-cyclohexene-1-carboxylate => Pyruvate + SHCHC in the cytosol. 2-succinyl-6-hydroxy-2,4-cyclohexadiene-1-carboxylate synthase (EC 4.2.99.20), encoded by 1598_._332_._peg_._1300.
- SHCHC => H2O + Succinylbenzoate in the cytosol. (1R,6R)-6-hydroxy-2-succinylcyclohexa-2,4-diene-1-carboxylate hydrolyase (2-succinylbenzoate-forming) (EC 4.2.1.113), encoded by 1598_._332_._peg_._1170 or 1598_._332_._peg_._1304 or 1598_._332_._peg_._1581.
- ATP + CoA + Succinylbenzoate => PPi + AMP + H+ + Succinylbenzoyl-CoA in the cytosol. O-Succinylbenzoate:CoA ligase (AMP-forming) (EC 6.2.1.26), encoded by 1598_._332_._peg_._1893.
- H+ + Succinylbenzoyl-CoA => H2O + 1,4-Dihydroxy-2-naphthoyl-CoA in the cytosol. 4-(2-carboxyphenyl)-4-oxobutanoyl-CoA dehydratase (cyclizing) (EC 4.1.3.36), encoded by 1598_._332_._peg_._1892.
- S-Adenosyl-L-methionine + 2-Octaprenyl-6-hydroxyphenol => S-Adenosyl-homocysteine + H+ + 2-Octaprenyl-6-methoxyphenol in the cytosol. S-adenosyl-L-methionine:3-(all-trans-octaprenyl)benzene-1,2-diol 2-O-methyltransferase (EC 2.1.1.222), no gene assigned.
- S-Adenosyl-L-methionine + 2-Octaprenyl-6-methoxy-1,4-benzoquinone => S-Adenosyl-homocysteine + H+ + 2-Octaprenyl-3-methyl-6-methoxy-1,4-benzoquinone in the cytosol. rxn03397_c (EC 2.1.1.201), no gene assigned.
- NADPH + O2 + H+ + 2-Octaprenyl-3-methyl-6-methoxy-1,4-benzoquinone => H2O + NADP + 2-Octaprenyl-3-methyl-5-hydroxy-6-methoxy-1,4-benzoquinone in the cytosol. 2-Octaprenyl-3-methyl-6-methoxy-1,4-benzoquinone ,NADPH2:oxygen oxidoreductase (EC 1.14.13.-), no gene assigned.
- S-Adenosyl-L-methionine + 2-Octaprenyl-3-methyl-5-hydroxy-6-methoxy-1,4-benzoquinone => S-Adenosyl-homocysteine + H+ + Ubiquinone-8 in the cytosol. 3-demethylubiquinone-9 3-o-methyltransferase (EC 2.1.1.64), no gene assigned.
- 4-Hydroxybenzoate + Farnesylfarnesylgeraniol => PPi + H+ + 3-Octaprenyl-4-hydroxybenzoate in the cytosol. all-trans-octaprenyl-diphosphate:4-hydroxybenzoate 3-octaprenyltransferase (EC 2.5.1.-, 2.5.1.39), no gene assigned.
- H+ + 3-Octaprenyl-4-hydroxybenzoate => CO2 + 2-Octaprenylphenol in the cytosol. 3-octaprenyl-4-hydroxybenzoate carboxy-lyase (EC 4.1.1.-), no gene assigned.

Genes: 1598_._332_._peg_._1300, 1598_._332_._peg_._732, 1598_._332_._peg_._1299, 1598_._332_._peg_._1892, 1598_._332_._peg_._1893, 1598_._332_._peg_._1298, 1598_._332_._peg_._1170, 1598_._332_._peg_._1304, 1598_._332_._peg_._1581

Subsystem: Ubiquinone and other terpenoid-quinone biosynthesis